One subsystem of SRR9222049.asm1 (Gibbons-Lab/2021_microbiome_course_data), a genome-scale metabolic model of an organism or community that the file does not name: 24 reactions and 22 genes.
The model file names no subsystems; reactions are grouped by the subsystem or pathway that their identifiers have in BiGG, VMH, KEGG or MetaCyc, so a group may be only a fragment of its pathway.

reaction | equation | compartment | EC | gene rule | PMID
Amidase | H2O + 2 Phenylacetamide -> Ammonium + Phenylacetic acid | cytosol | 3.5.1.11, 3.5.1.4 | k141_16_18 | -
3-deoxy-D-arabino-heptulosonate 7-phosphate synthetase | D-Erythrose 4-phosphate + H2O + Phosphoenolpyruvate -> 2-Dehydro-3-deoxy-D-arabino-heptonate 7-phosphate + Phosphate | cytosol | 2.5.1.54 | k141_16_3 | -
3-dehydroquinate synthase | 2-Dehydro-3-deoxy-D-arabino-heptonate 7-phosphate -> 3-Dehydroquinate + Phosphate | cytosol | 4.2.3.4 | k141_23_13 | -
3-dehydroquinate dehydratase, irreversible | 3-Dehydroquinate -> 3-Dehydroshikimate + H2O | cytosol | 4.2.1.10 | k141_23_11 or k141_23_13 or k141_33_40 | -
Shikimate dehydrogenase | 3-Dehydroshikimate + H+ + NADPH <-> NADP+ + Shikimate | cytosol | 1.1.1.25, 1.1.1.282 | k141_23_12 or k141_23_13 | -
Shikimate kinase | ATP + Shikimate -> ADP + H+ + Shikimate 5-phosphate | cytosol | 2.7.1.71 | k141_23_13 or k141_23_18 | -
3-phosphoshikimate 1-carboxyvinyltransferase | Phosphoenolpyruvate + Shikimate 5-phosphate <-> 5-O-(1-Carboxyvinyl)-3-phosphoshikimate + Phosphate | cytosol | 2.5.1.19 | k141_23_13 or k141_23_17 | -
Chorismate synthase | 5-O-(1-Carboxyvinyl)-3-phosphoshikimate -> Chorismate + Phosphate | cytosol | 4.2.3.5 | k141_23_14 | -
Anthranilate synthase | Chorismate + L-Glutamine -> Anthranilate + L-Glutamate + H+ + Pyruvate | cytosol | 4.1.3.27 | k141_12_40 or k141_12_41 or (k141_12_39 and k141_12_41) or (k141_12_40 and k141_12_41) | -
Anthranilate phosphoribosyltransferase | Anthranilate + 5-Phospho-alpha-D-ribose 1-diphosphate -> Diphosphate + N-(5-Phospho-D-ribosyl)anthranilate | cytosol | 2.4.2.18 | k141_12_40 or k141_12_41 | -
Phosphoribosylanthranilate isomerase (irreversible) | N-(5-Phospho-D-ribosyl)anthranilate -> 1-(2-Carboxyphenylamino)-1-deoxy-D-ribulose 5-phosphate | cytosol | 5.3.1.24 | k141_12_38 or k141_12_39 | -
Indole-3-glycerol-phosphate synthase | 1-(2-Carboxyphenylamino)-1-deoxy-D-ribulose 5-phosphate + H+ -> C'-(3-Indolyl)-glycerol 3-phosphate + CO2 + H2O | cytosol | 4.1.1.48 | k141_12_39 | -
Tryptophan synthase (indoleglycerol phosphate) | C'-(3-Indolyl)-glycerol 3-phosphate + L-Serine -> Glyceraldehyde 3-phosphate + H2O + L-Tryptophan | cytosol | 4.2.1.20 | k141_12_36 or k141_12_37 or k141_19_43 or (k141_12_36 and k141_12_37) or (k141_12_36 and k141_19_43) or (k141_12_36 and k141_12_37 and k141_19_43) | -
Tryptophan synthase (indoleglycerol phosphate) | C'-(3-Indolyl)-glycerol 3-phosphate -> Glyceraldehyde 3-phosphate + Indole | cytosol | 4.1.2.8, 4.2.1.20 | k141_12_36 or k141_12_37 or (k141_12_36 and k141_12_37) or (k141_12_36 and k141_19_43) | -
Tryptophan synthase (indole) | Indole + L-Serine -> H2O + L-Tryptophan | cytosol | 4.2.1.122, 4.2.1.20 | k141_12_37 or k141_19_43 or (k141_12_36 and k141_12_37) or (k141_12_36 and k141_19_43) | -
Phenylalanine transaminase | 2-Oxoglutarate + L-Phenylalanine <-> L-Glutamate + Phenylpyruvate | cytosol | 2.6.1.1, 2.6.1.5, 2.6.1.57, 2.6.1.9 | k141_16_10 or k141_28_176 or k141_38_9 | -
Tyrosine transaminase | 2-Oxoglutarate + L-Tyrosine <-> 3-(4-Hydroxyphenyl)pyruvate + L-Glutamate | cytosol | 2.6.1.1, 2.6.1.5, 2.6.1.57, 2.6.1.9 | k141_16_10 or k141_28_176 or k141_38_9 | -
Tyrosine transaminase  irreversible | 3-(4-Hydroxyphenyl)pyruvate + L-Glutamate -> 2-Oxoglutarate + L-Tyrosine | cytosol | 2.6.1.1, 2.6.1.5, 2.6.1.57, 2.6.1.9 | k141_28_176 | -
Chorismate mutase | Chorismate -> Prephenate | cytosol | 5.4.99.5 | k141_23_19 or k141_51_27 | -
Prephenate dehydrogenase | NAD+ + Prephenate -> 3-(4-Hydroxyphenyl)pyruvate + CO2 + NADH | cytosol | 1.3.1.12 | k141_23_15 or k141_23_17 | -
Prephenate dehydrogenase  NADP | NADP+ + Prephenate -> 3-(4-Hydroxyphenyl)pyruvate + CO2 + NADPH | cytosol | 1.3.1.13 | k141_23_15 | -
Prephenate dehydratase | H+ + Prephenate -> CO2 + H2O + Phenylpyruvate | cytosol | 4.2.1.51, 4.2.1.91 | k141_23_19 | -
Quinate dehydrogenase | NAD+ + Quinate -> 3-Dehydroquinate + H+ + NADH | cytosol | 1.1.1.24, 1.1.1.282 | k141_23_12 | -
Quinate dehydrogenase (NADP) | NADP+ + Quinate -> 3-Dehydroquinate + H+ + NADPH | cytosol | - | k141_23_12 | -

Genes: k141_16_18, k141_12_40, k141_12_41, k141_12_39, k141_23_19, k141_51_27, k141_23_14, k141_16_3, k141_23_13, k141_23_11, k141_33_40, k141_16_10, k141_28_176, k141_38_9, k141_23_15, k141_23_17, k141_12_38, k141_23_12, k141_23_18, k141_12_36, k141_12_37, k141_19_43

Subsystem: Tyrosine, Tryptophan, and Phenylalanine Metabolism